One subsystem of Path2Models BMID000000142722, a genome-scale metabolic model of Escherichia coli UMNK88: 7 reactions and 9 genes.
The model assigns no subsystems; reactions are grouped by the KEGG pathway of their KEGG reaction, so a group may be only a fragment of its pathway. Arrows are two-way because the pipeline did not curate directions.

reaction | equation | compartment | EC | gene rule | PMID
L-Glutamine amidohydrolase | H2O + L-glutamine zwitterion ⇌ NH4(+) + L-glutamate | intracellular | 1.4.1.13, 1.4.7.1, 3.5.1.2, 3.5.1.38, 4.3.3.6, 6.3.5.4, 6.3.5.5 | UMNK88_1944 or UMNK88_538 or UMNK88_4703 | -
L-Glutamate:NADP+ oxidoreductase (deaminating) | H2O + NADP(+) + L-glutamate ⇌ H(+) + NH4(+) + 2-oxoglutarate + NADPH | intracellular | 1.4.1.13, 1.4.1.2, 1.4.1.3, 1.4.1.4 | UMNK88_2226 or UMNK88_3974 or UMNK88_3975 | -
L-glutamate:NAD+ oxidoreductase (deaminating) | H2O + NAD(+) + L-glutamate ⇌ H(+) + NADH(2-) + NH4(+) + 2-oxoglutarate | intracellular | 1.4.1.2, 1.4.1.3, 1.4.1.4 | UMNK88_2226 or UMNK88_3974 or UMNK88_3975 | -
D-Glutamine amidohydrolase | NH4(+) + D-glutamate ⇌ D-glutamine + H2O | intracellular | 3.5.1.2, 3.5.1.35, 3.5.1.38 | UMNK88_1944 or UMNK88_538 | -
glutamate racemase | L-glutamate ⇌ D-glutamate | intracellular | 5.1.1.3 | UMNK88_4805 | -
UDP-N-acetylmuramoyl-L-alanine:D-glutamate ligase(ADP-forming) | H(+) + ADP + phosphate + UDP-N-acetylmuramoyl-L-alanyl-D-glutamate(4-) ⇌ UDP-N-acetylmuramoyl-L-alaninate(3-) + ATP + D-glutamate | intracellular | 6.3.2.9 | UMNK88_88 | -
UDP-N-acetylmuramate:L-alanine ligase (ADP-forming) | H(+) + UDP-N-acetylmuramoyl-L-alaninate(3-) + ADP + phosphate ⇌ ATP + L-alanine zwitterion + UDP-N-acetyl-alpha-D-muramate | intracellular | 6.3.2.8 | UMNK88_91 | -

Genes: UMNK88_2226, UMNK88_3974, UMNK88_3975, UMNK88_1944, UMNK88_538, UMNK88_4703, UMNK88_91, UMNK88_88, UMNK88_4805

Subsystem: D-Glutamine and D-glutamate metabolism